Organism: Rattus norvegicus
Category: Metabolic

## Description
A triglyceride (TG, triacylglycerol, TAG, or triacylglyceride) is an ester derived from glycerol and three fatty acids. Triglycerides are the main constituents of body fat in humans and other animals, as well as vegetable fat. They are also present in the blood to enable the bidirectional transference of adipose fat and blood glucose from the liver, and are a major component of human skin oils (Wikipedia). De novo biosynthesis of triglycerides is also known as the phosphatidic acid pathway, and it is mainly associated with the liver and adipose tissue. All membrane-localized enzymes are coloured dark green in the image. First, dihydroxyacetone phosphate (or glycerone phosphate) from glycolysis is used by the cytosolic enzyme glycerol-3-phosphate dehydrogenase [NAD(+)] to synthesize sn-glycerol 3-phosphate. Second, the mitochondrial outer membrane enzyme glycerol-3-phosphate acyltransferase esterifies an acyl-group to the sn-1 position of sn-glycerol 3-phosphate to form 1-acyl-sn-glycerol 3-phosphate (lysophosphatidic acid or LPA). The next three steps are localized to the endoplasmic reticulum membrane. The enzyme 1-acyl-sn-glycerol-3-phosphate acyltransferase converts LPA into phosphatidic acid (1,2-diacyl-sn-glycerol 3-phosphate) by esterifying an acyl-group to the sn-2 position of the glycerol backbone. Next, magnesium-dependent phosphatidate phosphatase catalyzes the conversion of phosphatidic acid into diacylglycerol. Last, the enzyme diacylglycerol O-acyltransferase synthesizes triacylglycerol from diacylglycerol and a fatty acyl-CoA.

## Proteins
Glycerol-3-phosphate dehydrogenase [NAD(+)] (Gpd1l, D3ZAP9); Glycerol-3-phosphate acyltransferase 2, mitochondrial (Gpat2, D3ZI76); 1-acylglycerol-3-phosphate O-acyltransferase 1; Lipin 2; Diacylglycerol O-acyltransferase 1 (Dgat1, Q9ERM3)

## Metabolites
Anteisoheptadecanoyl-CoA; Coenzyme A; DG(20:0/14:0/0:0); Dihydroxyacetone phosphate; Eicosanoyl-CoA; Glycerol 3-phosphate; Hydrogen Ion; LPA(20:0/0:0); NAD; NADH; PA(20:0/14:0); Phosphate; TG(20:0/14:0/a-17:0); Tetradecanoyl-CoA; Water

## Reactions and transport
1. NADH + Dihydroxyacetone phosphate + Hydrogen Ion => NAD + Glycerol 3-phosphate; enzyme: Glycerol-3-phosphate dehydrogenase [NAD(+)], cytoplasmic (Gpd1l)
2. Eicosanoyl-CoA + Glycerol 3-phosphate => Coenzyme A + LPA(20:0/0:0); enzyme: Glycerol-3-phosphate acyltransferase 2, mitochondrial (Gpat2)
3. Transport: LPA(20:0/0:0) [Mitochondrial Outer Membrane] => LPA(20:0/0:0) [Endoplasmic Reticulum Membrane]
4. LPA(20:0/0:0) + Tetradecanoyl-CoA => Coenzyme A + PA(20:0/14:0); enzyme: 1-acylglycerol-3-phosphate O-acyltransferase 1
5. Water + PA(20:0/14:0) => DG(20:0/14:0/0:0) + Phosphate; enzyme: Lipin 2
6. Anteisoheptadecanoyl-CoA + DG(20:0/14:0/0:0) => Coenzyme A + TG(20:0/14:0/a-17:0); enzyme: Diacylglycerol O-acyltransferase (Dgat1)

## Linked pathways
Glycolysis via Dihydroxyacetone phosphate

Pathway: De Novo Triacylglycerol Biosynthesis TG(20:0/14:0/a-17:0) (SMP0105415, PW106456)